# Homologous recombination - Sinorhizobium fredii USDA 257
KEGG pathway sfd03440
Organism: Sinorhizobium fredii USDA 257 (Prokaryotes > Bacteria > Alphaproteobacteria > Sinorhizobium)
Projected from a reference pathway through KEGG orthologs, so not all of it need apply to this organism.
Class: Genetic Information Processing > Replication and repair

## Genes
* recJ (USDA257_c35970): single-stranded-DNA-specific exonuclease RecJ [K07462; EC 3.1.-.-]
* ssb (USDA257_c39900): single-stranded DNA-binding protein [K03111]
* recF (USDA257_c60010): DNA replication and repair protein RecF [K03629]
* recO (USDA257_c08130): DNA repair protein RecO [K03584]
* recR (USDA257_c60580): recombination protein RecR [K06187]
* recA (USDA257_c40730): protein RecA [K03553]
* polA (USDA257_c60150): DNA polymerase I [K02335; EC 2.7.7.7]
* ruvA (USDA257_c52130): holliday junction ATP-dependent DNA helicase RuvA [K03550]
* ruvB (USDA257_c52120): holliday junction ATP-dependent DNA helicase RuvB [K03551; EC 5.6.2.4]
* ruvC (USDA257_c52140): crossover junction endodeoxyribonuclease RuvC [K01159; EC 3.1.21.10]
* recG (USDA257_c36850): ATP-dependent DNA helicase RecG [K03655; EC 5.6.2.4]
* dnaE1 (USDA257_c33230): DNA polymerase III subunit alpha [K02337; EC 2.7.7.7]
* dnaN (USDA257_c61810): DNA polymerase III subunit beta [K02338; EC 2.7.7.7]
* dnaX (USDA257_c60550): DNA polymerase III subunit tau [K02343; EC 2.7.7.7]
* USDA257_c58510: DNA polymerase III, delta subunit protein [K02340; EC 2.7.7.7]
* USDA257_c40400: DNA polymerase III, delta prime subunit [K02341; EC 2.7.7.7]
* USDA257_c24350: exonuclease RNase T and DNA polymerase III [K02342; EC 2.7.7.7]
* USDA257_c24920: exonuclease RNase T and DNA polymerase [K02342; EC 2.7.7.7]
* dnaQ (USDA257_c58640): DNA polymerase III subunit epsilon [K02342; EC 2.7.7.7]
* USDA257_c08780: DNA polymerase III chi subunit HolC [K02339; EC 2.7.7.7]
* priA (USDA257_c55650): primosomal protein N' [K04066; EC 5.6.2.4]
